Path2Models BMID000000141196: Phenylalanine, tyrosine and tryptophan biosynthesis
Organism: Frankia sp. (strain CcI3)
29 reactions and 46 genes.
The model assigns no subsystems; reactions are grouped by the KEGG pathway of their KEGG reaction, so a group may be only a fragment of its pathway. Arrows are two-way because the pipeline did not curate directions.

- H2O + D-glyceraldehyde 3-phosphate + L-tryptophan zwitterion <-> L-serine + (1S,2R)-1-C-(indol-3-yl)glycerol 3-phosphate(2-) in the intracellular. L-serine hydro-lyase [adding 1-C-(indol-3-yl)glycerol 3-phosphate; L-tryptophan and glyceraldehyde-3-phosphate-forming] (EC 4.2.1.20), encoded by Francci3_3015 or Francci3_3016 or MetaCyc_GI1F_3050_MONOMER or MetaCyc_GI1F_3051_MONOMER.
- indole + D-glyceraldehyde 3-phosphate <-> (1S,2R)-1-C-(indol-3-yl)glycerol 3-phosphate(2-) in the intracellular. (1S,2R)-1-C-(indol-3-yl)glycerol 3-phosphate D-glyceraldehyde-3-phosphate-lyase (EC 4.1.2.8, 4.2.1.20), encoded by Francci3_3015 or MetaCyc_GI1F_3050_MONOMER or MetaCyc_GI1F_3051_MONOMER.
- H(+) + 1-(2-carboxylatophenylamino)-1-deoxy-D-ribulose 5-phosphate(3-) <-> CO(2) + H2O + (1S,2R)-1-C-(indol-3-yl)glycerol 3-phosphate(2-) in the intracellular. 1-(2-Carboxyphenylamino)-1-deoxy-D-ribulose-5-phosphate carboxy-lyase(cyclizing) (EC 4.1.1.48), encoded by Francci3_3017 or MetaCyc_GI1F_3052_MONOMER.
- H(+) + prephenate <-> CO(2) + H2O + keto-phenylpyruvate in the intracellular. prephenate hydro-lyase (decarboxylating; phenylpyruvate-forming) (EC 1.3.1.12, 4.2.1.51, 4.2.1.91), encoded by Francci3_2485 or Francci3_2951 or MetaCyc_GI1F_2518_MONOMER or MetaCyc_GI1F_2985_MONOMER.
- H(+) + L-arogenate(1-) <-> CO(2) + H2O + L-phenylalanine in the intracellular. L-arogenate hydro-lyase (decarboxylating; L-phenylalanine-forming) (EC 4.2.1.51, 4.2.1.91), encoded by Francci3_2485 or Francci3_2951.
- prephenate + NAD(+) <-> NADH(2-) + CO(2) + 3-(4-hydroxyphenyl)pyruvate in the intracellular. Prephenate:NAD+ oxidoreductase(decarboxylating) (EC 1.3.1.12, 1.3.1.43, 1.3.1.52), encoded by Francci3_1455 or Francci3_2453 or MetaCyc_GI1F_1485_MONOMER or MetaCyc_GI1F_2486_MONOMER.
- 2-oxoglutarate + L-tyrosine zwitterion <-> 3-(4-hydroxyphenyl)pyruvate + L-glutamate in the intracellular. L-tyrosine:2-oxoglutarate aminotransferase (EC 2.6.1.1, 2.6.1.5, 2.6.1.57, 2.6.1.9), encoded by Francci3_1862 or Francci3_3026 or MetaCyc_GI1F_2841_MONOMER.
- CO(2) + 3-(4-hydroxyphenyl)pyruvate + NADPH <-> NADP(+) + prephenate in the intracellular. Prephenate:NADP+ oxidoreductase(decarboxylating) (EC 1.3.1.13, 1.3.1.43), encoded by Francci3_1455 or Francci3_2453 or MetaCyc_GI1F_1485_MONOMER.
- H(+) + NADPH + 3-Dehydroshikimate <-> NADP(+) + shikimate in the intracellular. Shikimate:NADP+ 3-oxidoreductase (EC 1.1.1.25, 1.1.1.282), encoded by Francci3_0433 or Francci3_3211 or MetaCyc_GI1F_446_MONOMER or MetaCyc_GI1F_3252_MONOMER.
- H(+) + 3-phosphoshikimate + ADP <-> ATP + shikimate in the intracellular. ATP:shikimate 3-phosphotransferase (EC 2.7.1.71), encoded by Francci3_3208 or MetaCyc_GI1F_3249_MONOMER.
- 3-Dehydroshikimate + pyrroloquinoline quinol(3-) <-> pyrroloquinoline quinone + shikimate in the intracellular. Shikimate:pyrroloquinoline-quinone 3-oxidoreductase (EC 1.1.5.8, 1.1.99.25), encoded by Francci3_0433 or Francci3_3211.
- H(+) + NADH(2-) + 3-Dehydroshikimate <-> shikimate + NAD(+) in the intracellular. shikimate:NAD+ 3-oxidoreductase (EC 1.1.1.-, 1.1.1.25, 1.1.1.282), encoded by Francci3_0433 or Francci3_3211.
- H2O + NAD(+) + L-phenylalanine <-> H(+) + NADH(2-) + NH4(+) + keto-phenylpyruvate in the intracellular. L-phenylalanine:NAD+ oxidoreductase (deaminating) (EC 1.4.1.20, 1.4.1.9), encoded by Francci3_1862 or Francci3_3026.
- H(+) + anthranilate + H2O + pyruvate <-> NH4(+) + chorismate(2-) in the intracellular. chorismate pyruvate-lyase (amino-accepting; anthranilate-forming) (EC 4.1.3.27), encoded by Francci3_3020.
- chorismate(2-) + phosphate <-> 5-O-(1-carboxylatovinyl)-3-phosphonatoshikimate in the intracellular. 5-O-(1-Carboxyvinyl)-3-phosphoshikimate phosphate-lyase (chorismate-forming) (EC 4.2.3.5), encoded by Francci3_3209 or MetaCyc_GI1F_3250_MONOMER.
- 3-phosphoshikimate + phosphoenolpyruvate <-> 5-O-(1-carboxylatovinyl)-3-phosphonatoshikimate + phosphate in the intracellular. Phosphoenolpyruvate:3-phosphoshikimate 5-O-(1-carboxyvinyl)-transferase (EC 2.5.1.19), encoded by Francci3_3771 or MetaCyc_GI1F_3821_MONOMER.
- H(+) + anthranilate + pyruvate + L-glutamate <-> chorismate(2-) + L-glutamine zwitterion in the intracellular. Chorismate pyruvate-lyase (amino-accepting) (EC 4.1.3.27), encoded by Francci3_3020 or MetaCyc_GI1F_3055_MONOMER or MetaCyc_GI1F_4506_MONOMER.
- chorismate(2-) <-> prephenate in the intracellular. Chorismate pyruvatemutase (EC 5.4.99.5), encoded by Francci3_2464 or Francci3_3815 or MetaCyc_GI1F_2497_MONOMER.
- H2O + dioxygen + L-phenylalanine <-> NH4(+) + keto-phenylpyruvate + hydrogen peroxide in the intracellular. L-Phenylalanine:oxygen oxidoreductase (deaminating) (EC 1.4.3.2), encoded by Francci3_1862 or Francci3_3026.
- H(+) + H2O + dioxygen + L-tyrosine zwitterion <-> H(+) + NH4(+) + 3-(4-hydroxyphenyl)pyruvate + hydrogen peroxide in the intracellular. L-Tyrosine:oxygen oxidoreductase (deaminating) (EC 1.4.3.2), encoded by Francci3_1862 or Francci3_3026.
- pyruvate + L-tyrosine zwitterion <-> 3-(4-hydroxyphenyl)pyruvate + L-alanine zwitterion in the intracellular. L-tyrosine:pyruvate aminotransferase (EC 2.6.1.58), encoded by Francci3_1862 or Francci3_3026.
- pyruvate + L-phenylalanine <-> keto-phenylpyruvate + L-alanine zwitterion in the intracellular. L-phenylalanine:pyruvate aminotransferase (EC 2.6.1.58), encoded by Francci3_1862 or Francci3_3026.
- 2-oxoglutarate + L-phenylalanine <-> keto-phenylpyruvate + L-glutamate in the intracellular. L-Phenylalanine:2-oxoglutarate aminotransferase (EC 2.6.1.1, 2.6.1.24, 2.6.1.42, 2.6.1.5, 2.6.1.57, 2.6.1.58, 2.6.1.60, 2.6.1.7, 2.6.1.9), encoded by Francci3_1862 or Francci3_3026 or MetaCyc_GI1F_582_MONOMER.
- H2O + L-tryptophan zwitterion <-> indole + L-serine in the intracellular. L-serine hydro-lyase (adding indole; L-tryptophan-forming) (EC 4.2.1.122, 4.2.1.20), encoded by Francci3_3016 or Francci3_3015 or MetaCyc_GI1F_3050_MONOMER or MetaCyc_GI1F_3051_MONOMER.
- H2O + D-erythrose 4-phosphate(2-) + phosphoenolpyruvate <-> 7-phospho-2-dehydro-3-deoxy-D-arabino-heptonate + phosphate in the intracellular. Phosphoenolpyruvate:D-erythrose-4-phosphate C-(1-carboxyvinyl)transferase (phosphate hydrolysing, 2-carboxy-2-oxoethyl-forming) (EC 2.5.1.54, 4.1.2.15), encoded by Francci3_3084 or MetaCyc_GI1F_3121_MONOMER.
- (-)-3-dehydroquinate + phosphate <-> 7-phospho-2-dehydro-3-deoxy-D-arabino-heptonate in the intracellular. 2-Dehydro-3-deoxy-D-arabino-heptonate 7-phosphate phosphate-lyase (cyclyzing) (EC 4.2.3.4, 4.6.1.3), encoded by Francci3_3207 or Francci3_4206 or MetaCyc_GI1F_447_MONOMER or MetaCyc_GI1F_2102_MONOMER or MetaCyc_GI1F_3248_MONOMER or MetaCyc_GI1F_4264_MONOMER.
- anthranilate + 5-phosphoribosyl diphosphate <-> diphosphate(3-) + N-(5-phosphonato-beta-D-ribosyl)anthranilate in the intracellular. N-(5-Phospho-D-ribosyl)anthranilate:pyrophosphate phosphoribosyl-transferase (EC 2.4.2.18), encoded by Francci3_3114 or MetaCyc_GI1F_3151_MONOMER.
- N-(5-phosphonato-beta-D-ribosyl)anthranilate <-> 1-(2-carboxylatophenylamino)-1-deoxy-D-ribulose 5-phosphate(3-) in the intracellular. N-(5-Phospho-beta-D-ribosyl)anthranilate ketol-isomerase (EC 5.3.1.24), encoded by Francci3_3023 or MetaCyc_GI1F_3052_MONOMER.
- H2O + 3-Dehydroshikimate <-> (-)-3-dehydroquinate in the intracellular. 3-Dehydroquinate hydro-lyase (EC 4.2.1.10), encoded by MetaCyc_GI1F_441_MONOMER.